Retinol metabolism in Levilactobacillus brevis
Subsystem of Lactobacillus brevis strain JK09 (Tjmoutinho/Lactobacillus), a genome-scale metabolic model of Levilactobacillus brevis. It holds 4 reactions and 5 genes.
The model file names no subsystems; reactions are grouped by the subsystem or pathway that their identifiers have in BiGG, VMH, KEGG or MetaCyc, so a group may be only a fragment of its pathway.

1. Palmitoyl-CoA:retinol O-acyltransferase (rxn01701_c), EC 2.3.1.76
   Palmitoyl-CoA + Retinol <=> CoA + Retinol palmitate  (cytosol)
   Genes: 1580_._133_._peg_._1617

2. Acyl-CoA:retinol O-acyltransferase (rxn06160_c), EC 2.3.1.76
   Retinol + Acyl-CoA <=> CoA + H+ + Retinyl ester  (cytosol)
   Genes: 1580_._133_._peg_._1617

3. Retinol:NAD+ oxidoreductase (rxn01530_c), EC 1.1.1.1, 1.1.1.105
   NAD + Retinol <=> NADH + H+ + Retinal  (cytosol)
   Genes: 1580_._133_._peg_._2191 or 1580_._133_._peg_._319 or 1580_._133_._peg_._508 or 1580_._133_._peg_._702

4. Palmitoyl-CoA:retinol O-acyltransferase (rxn11892_c), EC 2.3.1.76
   Palmitoyl-CoA + 11-cis-Retinol <=> CoA + 11-cis-Retinyl palmitate  (cytosol)
   Genes: 1580_._133_._peg_._1617